AGORA2 Escherichia coli H299: genome-scale metabolic model of Escherichia coli H299 (version 2.01)
AGORA2 reconstructs the metabolism of human-associated microbes: drafts from KBase/ModelSEED refined with the DEMETER pipeline (Heinken et al. 2023, PMID 36658342).

The model has 3606 reactions, 3133 metabolites and 1423 genes. Metabolites by compartment: cytosol 2019, extracellular space 557, periplasm 557.

Subsystems (reactions, genes):
- Transport, periplasmatic: 1152, 0
- Exchange/demand reaction: 577, 120
- Glycerophospholipid metabolism: 204, 75
- Drug metabolism: 181, 3
- Fatty acid synthesis: 133, 14
- Nucleotide interconversion: 86, 77
- Arginine and proline metabolism: 44, 69
- Reactions with no subsystem: 41, 20
- Cell wall biosynthesis: 39, 37
- Glycolysis/gluconeogenesis: 38, 68
- Pyruvate metabolism: 36, 77
- Xenobiotics metabolism: 36, 44
- Valine, leucine, and isoleucine metabolism: 33, 43
- Phenylalanine metabolism: 33, 38
- Pentose phosphate pathway: 31, 47
- Lipopolysaccharide biosynthesis: 31, 29
- Pentose and glucuronate interconversions: 30, 53
- Methionine and cysteine metabolism: 30, 43
- Folate metabolism: 29, 34
- Fructose and mannose metabolism: 29, 59
- Ubiquinone and other terpenoid-quinone biosynthesis: 28, 17
- Citric acid cycle: 26, 40
- Starch and sucrose metabolism: 26, 28
- Glycine, serine, alanine, and threonine metabolism: 24, 43
- Flavonoid, isoflavonoid, and polyphenol metabolism: 24, 21
- Pyrimidine synthesis: 23, 21
- Lysine metabolism: 21, 24
- Fatty acid oxidation: 21, 24
- Vitamin B12 metabolism: 21, 15
- Glyoxylate and dicarboxylate metabolism: 20, 42
- Aminosugar metabolism: 20, 36
- NAD metabolism: 20, 30
- Terpenoid backbone biosynthesis: 20, 16
- Biotin metabolism: 19, 12
- Tryptophan metabolism: 18, 28
- Peptide metabolism: 18, 10
- Propanoate metabolism: 17, 32
- Purine catabolism: 17, 27
- Histidine metabolism: 17, 19
- Pyrimidine catabolism: 16, 23
- Vitamin B2 metabolism: 16, 22
- Vitamin B6 metabolism: 15, 19
- Miscellaneous: 15, 31
- Sulfur metabolism: 15, 22
- Thiamine metabolism: 15, 23
- Galactose metabolism: 15, 23
- CoA synthesis: 13, 11
- Purine synthesis: 13, 14
- Sphingolipid metabolism: 13, 7
- Glutathione metabolism: 12, 22
- Glutamate metabolism: 12, 20
- Alanine and aspartate metabolism: 12, 18
- Butanoate metabolism: 10, 11
- Urea cycle: 10, 19
- Tyrosine metabolism: 9, 21
- Heme synthesis: 9, 11
- Inositol phosphate metabolism: 9, 9
- Ascorbate and aldarate metabolism: 8, 11
- Beta-alanine metabolism: 8, 19
- N-glycan degradation: 7, 6
- Nitrogen metabolism: 7, 6
- Bile acid metabolism: 6, 2
- Nucleotide sugar metabolism: 6, 12
- Others: 6, 8
- Methane metabolism: 5, 7
- Plant polysaccharide degradation: 5, 4
- Steroid metabolism: 5, 7
- O-glycan degradation: 5, 2
- Unassigned: 5, 8
- Aminobenzoate degradation: 4, 7
- Nucleotide salvage pathway: 4, 6
- Phenylpropanoid biosynthesis: 4, 2
- Cholesterol metabolism: 4, 3
- Squalene and cholesterol synthesis: 4, 8
- Geraniol degradation: 4, 9
- Vitamin A metabolism: 4, 14
- Fluorobenzoate degradation: 3, 1
- Benzoate degradation: 3, 2
- Tetrahydrobiopterin metabolism: 3, 2
- Primary amine metabolism: 3, 3
- Fatty acid biosynthesis: 3, 2
- Taurine and hypotaurine metabolism: 3, 7
- Selenoamino acid metabolism: 3, 7
- ROS detoxification: 3, 10
- Zeatin biosynthesis: 2, 2
- Toluene degradation: 2, 3
- Atrazine degradation: 2, 2
- Oxidative phosphorylation: 2, 3
- Biosynthesis of siderophore group nonribosomal peptides: 2, 5
- Nicotine degradation: 2, 2
- Diterpenoid biosynthesis: 2, 1
- tRNA Charging: 2, 3
- Bile acid synthesis: 2, 12
- Histone phosphorylation: 2, 5
- Limonene and pinene degradation: 2, 3
- Naphthalene degradation: 2, 4
- CoA catabolism: 2, 3
- Isoquinoline alkaloid biosynthesis: 2, 2
- Carbon fixation pathways in prokaryotes: 1, 4
- Glycine, serine and threonine metabolism: 1, 1
- Transport, extracellular: 1, 0
- C5-branched dibasic acid metabolism: 1, 2
- Heparan sulfate degradation: 1, 1
- Glycosphingolipid metabolism: 1, 1
- Arachidonic acid metabolism: 1, 2
- D-Arginine and D-ornithine metabolism: 1, 2
- Cyanoamino acid metabolism: 1, 3
- Lipoate metabolism: 1, 2
- Carbon fixation in photosynthetic organisms: 1, 1